One subsystem of ec042 (PaulineGHG/aucomana), a genome-scale metabolic model of an organism or community that the file does not name: 5 reactions and 13 genes.

1. 2-aceto-2-hydroxy-butyrate synthase
   H+ + pyruvate + 2-oxobutanoate → (S)-2-aceto-2-hydroxybutanoate + CO2  (cytosol)
   Genes: (EC042_4026) or (EC042_0080) or (EC042_4025) or (EC042_0079) or (EC042_4146) or (EC042_4147) or (EC042_4756A)

2. ketol-acid reductoisomerase
   H+ + (S)-2-aceto-2-hydroxybutanoate + NADPH → (R)-2,3-dihydroxy-3-methylpentanoate + NADP+  (cytosol)
   Genes: EC042_4152

3. 2,3-Dihydroxy-3-methylvalerate dehydratase
   (R)-2,3-dihydroxy-3-methylpentanoate → H2O + (3S)-3-methyl-2-oxopentanoate  (cytosol)
   Genes: EC042_4149

4. branched-chain amino-acid aminotransferase
   L-isoleucine + 2-oxoglutarate ⇌ L-glutamate + (3S)-3-methyl-2-oxopentanoate  (cytosol)
   Genes: EC042_4148

5. methylaspartate mutase E chain
   (2S, 3S)-3-methylaspartate ⇌ L-glutamate  (cytosol)
   Genes: (EC042_0756) or (EC042_0754) or (EC042_0755)

Subsystem: L-isoleucine biosynthesis III